A KEGG organism pathway
Organism: Sphingopyxis sp. EG6 (Prokaryotes > Bacteria > Alphaproteobacteria > Sphingopyxis)
The steps and any description are KEGG's general ones. This genome's genes are matched to them by orthology.
Only part of this genome's gene assignments is listed here.

## Reactions
* Propenoyl-CoA <=> 3-Hydroxypropionyl-CoA. 3-Hydroxypropionyl-CoA <=> Propenoyl-CoA + H2O (R03045, EC 4.2.1.17). Catalysed by enoyl-CoA hydratase: SPYCW_3108.
* 3-Oxopropanoate => Acetyl-CoA. 3-Oxopropanoate + CoA + NAD+ <=> Acetyl-CoA + CO2 + NADH + H+ (R00705, EC 1.2.1.18, 1.2.1.27). Catalysed by malonate-semialdehyde dehydrogenase (acetylating) / methylmalonate-semialdehyde dehydrogenase: SPYCW_3114.
* 3-Oxopropanoate => Acetyl-CoA. 3-Oxopropanoate + CoA + NADP+ <=> Acetyl-CoA + CO2 + NADPH + H+ (R00706, EC 1.2.1.18). Catalysed by malonate-semialdehyde dehydrogenase (acetylating) / methylmalonate-semialdehyde dehydrogenase: SPYCW_3114.
* 3-Oxopropanoate <=> beta-Alanine. L-Alanine + 3-Oxopropanoate <=> Pyruvate + beta-Alanine (R00907, EC 2.6.1.18). Catalysed by beta-alanine--pyruvate transaminase: SPYCW_1905.
* beta-Alanine => Pantothenate. ATP + (R)-Pantoate + beta-Alanine <=> AMP + Diphosphate + Pantothenate (R02473, EC 6.3.2.1). Catalysed by pantoate--beta-alanine ligase: SPYCW_3319.
* 3-Aminopropanal => beta-Alanine. 3-Aminopropanal + NAD+ + H2O <=> beta-Alanine + NADH + H+ (R00904, EC 1.2.1.3). Catalysed by aldehyde dehydrogenase (NAD+): SPYCW_3079.
* 4-Aminobutyraldehyde => 4-Aminobutanoate. 4-Aminobutyraldehyde + NAD+ + H2O <=> 4-Aminobutanoate + NADH + H+ (R02549, EC 1.2.1.3). Catalysed by aldehyde dehydrogenase (NAD+): SPYCW_3079.

The pathway described above: beta-Alanine metabolism - Sphingopyxis sp. EG6
KEGG pathway speg00410
Class: Metabolism > Metabolism of other amino acids
